One subsystem of 24_shewanella_putrefaciens_gca_003315425 (hariszaf/metabolic_toy_model), a genome-scale metabolic model of an organism or community that the file does not name: 9 reactions and 12 genes.
The model file names no subsystems; reactions are grouped by the subsystem or pathway that their identifiers have in BiGG, VMH, KEGG or MetaCyc, so a group may be only a fragment of its pathway.

1. N-Acetyl-D-glucosamine-6-phosphate amidohydrolase, EC 3.5.1.25
   H2O + N-Acetyl-D-glucosamine 6-phosphate ⇌ Acetate + D-Glucosamine phosphate  (cytosol)
   Genes: ENSB:y26ilvD9ItOHrFZ

2. D-glucosamine-6-phosphate aminohydrolase (ketol isomerizing), EC 3.5.99.6
   H2O + D-Glucosamine phosphate → NH3 + D-fructose-6-phosphate  (cytosol)
   Genes: ENSB:RERS6GBOLoZ65OR

3. D-Glucosamine 1-phosphate 1,6-phosphomutase, EC 5.4.2.10
   D-Glucosamine1-phosphate ⇌ D-Glucosamine phosphate  (cytosol)
   Genes: ENSB:wAVZn8dL_krB8rs or ENSB:WEOLgiD3mdSkCRG or ENSB:DN90dhcSxpfe0FD

4. phosphoenolpyruvate:N-acetyl-D-mannosamine C-(1-carboxyvinyl)transferase (phosphate-hydrolysing, 2-carboxy-2-oxoethyl-forming), EC 2.5.1.56, 4.1.3.19
   H2O + Phosphoenolpyruvate + N-Acetyl-D-mannosamine → Phosphate + Neu5Ac  (cytosol)
   Genes: ENSB:TUbactULP__VqWl

5. UDP-N-acetylmuramate:NADP+ oxidoreductase, EC 1.1.1.158, 1.3.1.98
   NADP + UDP-MurNAc ⇌ NADPH + H+ + UDP-N-acetylglucosamine enolpyruvate  (cytosol)
   Genes: ENSB:kX5xYEYnvA_ee40

6. chitobiose N-acetylglucosaminohydrolase, EC 3.2.1.52
   H2O + Chitobiose → 2 N-Acetyl-D-glucosamine  (cytosol)
   Genes: ENSB:tHAeotODTlTMpAw or ENSB:qd1tszEjktnIFTU or ENSB:aG808PHlmNvOZTs

7. Acetyl-CoA:D-glucosamine-1-phosphate N-acetyltransferase, EC 2.3.1.157
   Acetyl-CoA + D-Glucosamine1-phosphate → CoA + H+ + N-Acetyl-D-glucosamine1-phosphate  (cytosol)
   Genes: ENSB:B6fYxz9ZaihXczb and ENSB:B6fYxz9ZaihXczb

8. UTP:N-acetyl-alpha-D-glucosamine-1-phosphate uridylyltransferase, EC 2.7.7.23
   UTP + N-Acetyl-D-glucosamine1-phosphate → PPi + UDP-N-acetylglucosamine  (cytosol)
   Genes: ENSB:B6fYxz9ZaihXczb and ENSB:B6fYxz9ZaihXczb

9. Phosphoenolpyruvate:UDP-N-acetyl-D-glucosamine 1-carboxyvinyl-transferase, EC 2.5.1.7
   UDP-N-acetylglucosamine + Phosphoenolpyruvate → Phosphate + UDP-N-acetylglucosamine enolpyruvate  (cytosol)
   Genes: ENSB:89wdmGN_LlHnlb2

Genes: ENSB:y26ilvD9ItOHrFZ, ENSB:TUbactULP__VqWl, ENSB:RERS6GBOLoZ65OR, ENSB:kX5xYEYnvA_ee40, ENSB:89wdmGN_LlHnlb2, ENSB:tHAeotODTlTMpAw, ENSB:qd1tszEjktnIFTU, ENSB:aG808PHlmNvOZTs, ENSB:B6fYxz9ZaihXczb, ENSB:wAVZn8dL_krB8rs, ENSB:WEOLgiD3mdSkCRG, ENSB:DN90dhcSxpfe0FD

Subsystem: Amino sugar and nucleotide sugar metabolism